Reactions with no subsystem in Niallia circulans (part 1 of 4)
Subsystem of Bacillus_SEED_model (itsamit/GCM), a genome-scale metabolic model of Niallia circulans. It holds 509 reactions and 342 genes.

1. EX_cpd08636_b
   4-5-dihydroxy-2-3-pentanedione →  (cytosol_0) Closed in the default model.

2. EX_cpd15302_b
   glycogen(n-1) →  (cytosol_0) Closed in the default model.

3. EX_cpd11416_b
   Biomass ⇌  (cytosol_0)

4. EX_cpd00067_b
   H+ ⇌  (extracellular_0)

5. EX_cpd00182_b
   Adenosine →  (extracellular_0) Closed in the default model.

6. EX_cpd11576_b
   L-methionine →  (extracellular_0) Closed in the default model.

7. EX_cpd04097_b
   Pb →  (extracellular_0) Closed in the default model.

8. EX_cpd11597_b
   ARSENOBETAINE →  (extracellular_0) Closed in the default model.

9. EX_cpd11585_b
   L-alanylglycine →  (extracellular_0) Closed in the default model.

10. EX_cpd00412_b
   Deoxyuridine →  (extracellular_0) Closed in the default model.

11. EX_cpd11582_b
   ala-L-Thr-L →  (extracellular_0) Closed in the default model.

12. EX_cpd00012_b
   PPi →  (extracellular_0) Closed in the default model.

13. EX_cpd11586_b
   ala-L-glu-L →  (extracellular_0) Closed in the default model.

14. EX_cpd01030_b
   Salicin →  (extracellular_0) Closed in the default model.

15. EX_cpd01012_b
   Cd2+ →  (extracellular_0) Closed in the default model.

16. EX_cpd00208_b
   LACT →  (extracellular_0) Closed in the default model.

17. EX_cpd00635_b
   Cbl →  (extracellular_0) Closed in the default model.

18. EX_cpd00246_b
   Inosine →  (extracellular_0) Closed in the default model.

19. EX_cpd00276_b
   GLUM →  (extracellular_0) Closed in the default model.

20. EX_cpd00082_b
   D-Fructose →  (extracellular_0) Closed in the default model.

21. EX_cpd00080_b
   Glycerol-3-phosphate →  (extracellular_0) Closed in the default model.

22. EX_cpd00001_b
   H2O ⇌  (extracellular_0)

23. EX_cpd00367_b
   Cytidine →  (extracellular_0) Closed in the default model.

24. EX_cpd00058_b
   Cu2+ ⇌  (extracellular_0)

25. EX_cpd00184_b
   Thymidine →  (extracellular_0) Closed in the default model.

26. EX_cpd00314_b
   D-Mannitol →  (extracellular_0) Closed in the default model.

27. EX_cpd11595_b
   chromate →  (extracellular_0) Closed in the default model.

28. EX_cpd01017_b
   Cys-Gly →  (extracellular_0) Closed in the default model.

29. EX_cpd00013_b
   NH3 ⇌  (extracellular_0)

30. EX_cpd00051_b
   L-Arginine →  (extracellular_0) Closed in the default model.

31. EX_cpd00064_b
   Ornithine →  (extracellular_0) Closed in the default model.

32. EX_cpd00179_b
   Maltose →  (extracellular_0) Closed in the default model.

33. EX_cpd00100_b
   Glycerol →  (extracellular_0) Closed in the default model.

34. EX_cpd11591_b
   Gly-Met →  (extracellular_0) Closed in the default model.

35. EX_cpd00060_b
   L-Methionine →  (extracellular_0) Closed in the default model.

36. EX_cpd00438_b
   Deoxyadenosine →  (extracellular_0) Closed in the default model.

37. EX_cpd00249_b
   Uridine →  (extracellular_0) Closed in the default model.

38. EX_cpd11593_b
   ala-L-asp-L →  (extracellular_0) Closed in the default model.

39. EX_cpd00654_b
   Deoxycytidine →  (extracellular_0) Closed in the default model.

40. EX_cpd00076_b
   Sucrose →  (extracellular_0) Closed in the default model.

41. EX_cpd03198_b
   Melibiose →  (extracellular_0) Closed in the default model.

42. EX_cpd01171_b
   Dulcose →  (extracellular_0) Closed in the default model.

43. EX_cpd00176_b
   2-keto-3-deoxygluconate →  (extracellular_0) Closed in the default model.

44. EX_cpd15605_b
   Gly-Phe →  (extracellular_0) Closed in the default model.

45. EX_cpd00264_b
   Spermidine →  (extracellular_0) Closed in the default model.

46. EX_cpd00154_b
   Xylose →  (extracellular_0) Closed in the default model.

47. EX_cpd00637_b
   D-Methionine →  (extracellular_0) Closed in the default model.

48. EX_cpd00122_b
   N-Acetyl-D-glucosamine →  (extracellular_0) Closed in the default model.

49. EX_cpd00035_b
   L-Alanine ⇌  (extracellular_0)

50. EX_cpd08306_b
   Butyro-betaine →  (extracellular_0) Closed in the default model.

51. EX_cpd15603_b
   Gly-Cys →  (extracellular_0) Closed in the default model.

52. EX_cpd03696_b
   Ursin →  (extracellular_0) Closed in the default model.

53. EX_cpd00277_b
   Deoxyguanosine →  (extracellular_0) Closed in the default model.

54. EX_cpd00118_b
   Putrescine →  (extracellular_0) Closed in the default model.

55. EX_cpd00309_b
   XAN →  (extracellular_0) Closed in the default model.

56. EX_cpd11580_b
   Gly-Gln →  (extracellular_0) Closed in the default model.

57. EX_cpd01092_b
   Allantoin →  (extracellular_0) Closed in the default model.

58. EX_cpd00220_b
   Riboflavin →  (extracellular_0) Closed in the default model.

59. EX_cpd03343_b
   Phenylpropanoate →  (extracellular_0) Closed in the default model.

60. EX_cpd03279_b
   Deoxyinosine →  (extracellular_0) Closed in the default model.

61. EX_cpd00588_b
   Sorbitol →  (extracellular_0) Closed in the default model.

62. EX_cpd00423_b
   Vitamin →  (extracellular_0) Closed in the default model.

63. EX_cpd00117_b
   D-Alanine →  (extracellular_0) Closed in the default model.

64. EX_cpd00307_b
   Cytosine →  (extracellular_0) Closed in the default model.

65. EX_cpd00653_b
   D-Galactonate →  (extracellular_0) Closed in the default model.

66. EX_cpd00254_b
   Mg ⇌  (extracellular_0)

67. EX_cpd00138_b
   D-Mannose →  (extracellular_0) Closed in the default model.

68. EX_cpd00305_b
   Thiamin →  (extracellular_0) Closed in the default model.

69. EX_cpd00159_b
   L-Lactate ⇌  (extracellular_0)

70. EX_cpd00540_b
   BET →  (extracellular_0) Closed in the default model.

71. EX_cpd00009_b
   Phosphate ⇌  (extracellular_0)

72. EX_cpd15606_b
   Gly-Tyr →  (extracellular_0) Closed in the default model.

73. EX_cpd10516_b
   fe3 ⇌  (extracellular_0)

74. EX_cpd00971_b
   Na+ →  (extracellular_0) Closed in the default model.

75. EX_cpd00030_b
   Mn2+ ⇌  (extracellular_0)

76. EX_cpd00149_b
   Co2+ ⇌  (extracellular_0)

77. EX_cpd01914_b
   L-Methionine →  (extracellular_0) Closed in the default model.

78. EX_cpd00531_b
   Hg2+ →  (extracellular_0) Closed in the default model.

79. EX_cpd11583_b
   Ala-Leu →  (extracellular_0) Closed in the default model.

80. EX_cpd11589_b
   gly-asp-L →  (extracellular_0) Closed in the default model.

81. EX_cpd00027_b
   D-Glucose ⇌  (extracellular_0)

82. EX_cpd00794_b
   TRHL →  (extracellular_0) Closed in the default model.

83. EX_cpd00226_b
   HYXN →  (extracellular_0) Closed in the default model.

84. EX_cpd08305_b
   crotonobetaine →  (extracellular_0) Closed in the default model.

85. EX_cpd11588_b
   gly-pro-L →  (extracellular_0) Closed in the default model.

86. EX_cpd00048_b
   Sulfate ⇌  (extracellular_0)

87. EX_cpd15604_b
   Gly-Leu →  (extracellular_0) Closed in the default model.

88. EX_cpd00104_b
   BIOT →  (extracellular_0) Closed in the default model.

89. EX_cpd00007_b
   O2 ⇌  (extracellular_0)

90. EX_cpd03424_b
   Vitamin B12 →  (extracellular_0) Closed in the default model.

91. EX_cpd11592_b
   gly-glu-L →  (extracellular_0) Closed in the default model.

92. EX_cpd11587_b
   Ala-Gln →  (extracellular_0) Closed in the default model.

93. EX_cpd00092_b
   Uracil →  (extracellular_0) Closed in the default model.

94. EX_cpd11590_b
   met-L-ala-L →  (extracellular_0) Closed in the default model.

95. EX_cpd11581_b
   gly-asn-L →  (extracellular_0) Closed in the default model.

96. EX_cpd00205_b
   K+ ⇌  (extracellular_0)

97. EX_cpd11584_b
   Ala-His →  (extracellular_0) Closed in the default model.

98. EX_cpd00158_b
   CELB →  (extracellular_0) Closed in the default model.

99. EX_cpd00039_b
   L-Lysine →  (extracellular_0) Closed in the default model.

100. EX_cpd00121_b
   L-Inositol →  (extracellular_0) Closed in the default model.

101. EX_cpd00011_b
   CO2 ⇌  (extracellular_0)

102. EX_cpd00063_b
   Ca2+ ⇌  (extracellular_0)

103. EX_cpd00034_b
   Zn2+ ⇌  (extracellular_0)

104. EX_cpd00099_b
   Cl- ⇌  (extracellular_0)

105. N-Acyl-L-aspartate amidohydrolase (rxn00390_c0), EC 3.5.1.15
   H2O + N-Acyl-L-aspartate ⇌ L-Aspartate + Carboxylic  (cytosol_0)
   Genes: fig|6666666.1052199.peg.801

106. aminopeptidase (rxn12637_c0), EC 3.4.13.18
   H2O + gly-asp-L ⇌ Glycine + L-Aspartate  (cytosol_0)
   Genes: fig|6666666.1052199.peg.181 or fig|6666666.1052199.peg.2590 or fig|6666666.1052199.peg.704 or fig|6666666.1052199.peg.4697 or fig|6666666.1052199.peg.13

107. Gly-Phe aminopeptidase (rxn12846_c0), EC 3.4.11.2
   H2O + Gly-Phe ⇌ Glycine + L-Phenylalanine  (cytosol_0)
   Genes: fig|6666666.1052199.peg.2590 or fig|6666666.1052199.peg.704 or fig|6666666.1052199.peg.181 or fig|6666666.1052199.peg.4697 or fig|6666666.1052199.peg.13

108. aminopeptidase (rxn12641_c0), EC 3.4.13.18
   H2O + L-alanylglycine ⇌ Glycine + L-Alanine  (cytosol_0)
   Genes: fig|6666666.1052199.peg.704 or fig|6666666.1052199.peg.2590 or fig|6666666.1052199.peg.181 or fig|6666666.1052199.peg.4697 or fig|6666666.1052199.peg.13

109. Gly-Try aminopeptidase (rxn12847_c0), EC 3.4.11.2
   H2O + Gly-Tyr ⇌ Glycine + L-Tyrosine  (cytosol_0)
   Genes: fig|6666666.1052199.peg.181 or fig|6666666.1052199.peg.704 or fig|6666666.1052199.peg.2590 or fig|6666666.1052199.peg.4697 or fig|6666666.1052199.peg.13

110. aminopeptidase (rxn12646_c0), EC 3.4.13.18
   H2O + Gly-Gln ⇌ Glycine + L-Glutamine  (cytosol_0)
   Genes: fig|6666666.1052199.peg.2590 or fig|6666666.1052199.peg.704 or fig|6666666.1052199.peg.181 or fig|6666666.1052199.peg.4697 or fig|6666666.1052199.peg.13

111. Gly-Cys aminopeptidase (rxn12844_c0), EC 3.4.11.2
   H2O + Gly-Cys ⇌ Glycine + L-Cysteine  (cytosol_0)
   Genes: fig|6666666.1052199.peg.704 or fig|6666666.1052199.peg.2590 or fig|6666666.1052199.peg.181 or fig|6666666.1052199.peg.4697 or fig|6666666.1052199.peg.13

112. methionyl aminopeptidase (rxn12634_c0)
   H2O + gly-glu-L ⇌ L-Glutamate + Glycine  (cytosol_0)
   Genes: fig|6666666.1052199.peg.181 or fig|6666666.1052199.peg.2590 or fig|6666666.1052199.peg.704 or fig|6666666.1052199.peg.4697 or fig|6666666.1052199.peg.13

113. 10-Formyltetrahydrofolate:L-glutamate ligase (ADP-forming) (rxn01210_c0), EC 6.3.2.12, 6.3.2.17
   ATP + L-Glutamate + 10-Formyltetrahydrofolate → ADP + Phosphate + H+ + 10-Formyl-THF-L-glutamate  (cytosol_0)
   Genes: fig|6666666.1052199.peg.5086 and fig|6666666.1052199.peg.5086

114. methionyl aminopeptidase (rxn12640_c0)
   H2O + ala-L-glu-L ⇌ L-Glutamate + L-Alanine  (cytosol_0)
   Genes: fig|6666666.1052199.peg.181 or fig|6666666.1052199.peg.2590 or fig|6666666.1052199.peg.704 or fig|6666666.1052199.peg.4697 or fig|6666666.1052199.peg.13

115. 4-Hydroxy-L-glutamate:2-oxoglutarate aminotransferase (rxn02339_c0), EC 2.6.1.23
   2-Oxoglutarate + 4-Hydroxy-L-glutamate ⇌ L-Glutamate + 4-Hydroxy-2-oxoglutarate  (cytosol_0)
   Genes: fig|6666666.1052199.peg.3446 or fig|6666666.1052199.peg.1033 or fig|6666666.1052199.peg.849 or fig|6666666.1052199.peg.3418 or fig|6666666.1052199.peg.866 or fig|6666666.1052199.peg.3485 or fig|6666666.1052199.peg.3456 or fig|6666666.1052199.peg.271 or fig|6666666.1052199.peg.147 or fig|6666666.1052199.peg.2674

116. gamma glutamyltranspeptidase family protein (rxn02792_c0), EC 2.3.2.2
   L-Glutamate + H+ + L-3-Cyanoalanine → H2O + CO2 + gamma-Glutamyl-3-aminopropiononitrile  (cytosol_0)
   Genes: fig|6666666.1052199.peg.1753 or fig|6666666.1052199.peg.4416

117. ATP:L-glutamate 1-phosphotransferase (rxn00181_c0), EC 2.7.2.13
   ATP + L-Glutamate + H+ ⇌ ADP + L-Glutamyl 1-phosphate  (cytosol_0)
   Genes: fig|6666666.1052199.peg.4522

118. GramPositiveBiomass auto biomass (bio1)
   0.00858713 Dianteisoheptadecanoylphosphatidylglycerol + 41.257 H+ + 0.00180606 Isoheptadecanoyllipoteichoic acid (n=24), linked, D-alanine substituted + 0.00180606 Stearoyllipoteichoic acid (n=24), linked, D-alanine substituted + 0.00793966 Mg + 0.00793966 Ca2+ + 0.00793966 Tetrahydrofolate + 0.34746 L-Leucine + 0.00858713 Isoheptadecanoylcardiolipin (B. + 0.00180606 Stearoyllipoteichoic acid (n=24), linked, unsubstituted + 0.0134367 dCTP + 0.00793966 5-Methyltetrahydrofolate + 0.00793966 Fe2+ + 0.00793966 Cu2+ + 0.00793966 Heme + 0.11104 L-Tyrosine + 0.00793966 Menaquinone + 0.307716 L-Valine + 0.00793966 Siroheme + 0.148326 L-Asparagine + 0.323695 L-Lysine + 0.00180606 Anteisoheptadecanoyllipoteichoic acid (n=24), linked, D-alanine substituted + 0.00793966 Putrescine + 0.00793966 ACP + 0.00793966 Zn2+ + 0.00180606 Anteisoheptadecanoyllipoteichoic acid (n=24), linked, glucose substituted + 0.00858713 Diisoheptadecanoylphosphatidylglycerol + 0.00180606 tcam + 0.00858713 Dianteisoheptadecanoylphosphatidylethanolamine + 0.00180606 Stearoyllipoteichoic acid (n=24), linked, N-acetyl-D-glucosamine + 0.0134367 dATP + 0.00180606 Isoheptadecanoyllipoteichoic acid (n=24), linked, unsubstituted + 0.00793966 K+ + 0.00793966 Ubiquinone-8 + Protein + 0.261005 L-Glutamine + 0.00793966 FAD + 0.00180606 Isoheptadecanoyllipoteichoic acid (n=24), linked, N-acetyl-D-glucosamine + 0.00858713 Stearoylcardiolipin (B. + 0.161028 L-Proline + 0.00793966 10-Formyltetrahydrofolate + 0.00793966 fe3 + 0.00793966 2-Demethylmenaquinone + 0.00793966 GSH + 0.00858713 Anteisoheptadecanoylcardiolipin (B. + 0.00793966 S-Adenosyl-L-methionine + 0.00180606 Anteisoheptadecanoyllipoteichoic acid (n=24), linked, N-acetyl-D-glucosamine + 0.270429 L-Isoleucine + 0.00180606 glycerol teichoic acid (n=45), linked, unsubstituted + 0.176189 L-Phenylalanine + 0.00858713 Diisoheptadecanoylphosphatidylethanolamine + 0.00793966 NADP + 0.267561 L-Alanine + 0.0819482 L-Histidine + 0.00180606 Isoheptadecanoyllipoteichoic acid (n=24), linked, glucose substituted + 0.0424026 GTP + 0.216753 L-Serine + 0.186842 L-Threonine + 0.00793966 Spermidine + 0.00793966 Sulfate + 0.00180606 Peptidoglycan polymer (n subunits) + 0.00793966 Pyridoxal + 0.0261242 CTP + 0.00793966 Mn2+ + 0.00180606 glycerol teichoic acid (n=45), linked, D-ala substituted + 0.409331 Glycine + 0.056954 L-Cysteine + 0.0134367 TTP + 0.00793966 CoA + 0.00180606 Stearoyllipoteichoic acid (n=24), linked, glucose substituted + 0.00180606 Bactoprenyl + 0.00793966 Cl- + 0.00180606 glycerol teichoic acid (n=45), linked, glucose substituted + 0.0282247 UTP + 0.00858713 Phosphatidylglycerol + 0.00793966 Riboflavin + 0.261005 L-Glutamate + DNA + 0.0544956 L-Tryptophan + 0.0134367 dGTP + 0.00858713 phosphatidylethanolamine + 0.00793966 Calomide + 0.00793966 TPP + RNA + 0.00793966 NAD + 0.00793966 Co2+ + 0.193398 L-Arginine + 41.2914 ATP + 0.148326 L-Aspartate + 0.00180606 Anteisoheptadecanoyllipoteichoic acid (n=24), linked, unsubstituted + 0.113498 L-Methionine → Biomass + 41.257 ADP + 0.00793966 Dimethylbenzimidazole + 0.184893 PPi + 0.00793966 Cobinamide + 45.354 H2O + 41.2491 Phosphate + 0.00793966 apo-ACP + 0.00722423 Peptidoglycan polymer (n-1 subunits)  (cytosol_0)

119. Teichoic acid (glucose substituted) export (rxn10195_c0), EC 3.6.3.40
   Prenol-45n teichoic acid-glucose substituted + Peptidoglycan polymer (n-1 subunits) ⇌ H+ + Undecaprenylphosphate + glycerol teichoic acid (n=45), linked, glucose substituted  (cytosol_0)
   Genes: fig|6666666.1052199.peg.4355 and fig|6666666.1052199.peg.4354

120. Teichoic acid (unsubstituted) export (rxn10194_c0), EC 3.6.3.40
   Prenol-45n teichoic + Peptidoglycan polymer (n-1 subunits) ⇌ H+ + Undecaprenylphosphate + glycerol teichoic acid (n=45), linked, unsubstituted  (cytosol_0)
   Genes: fig|6666666.1052199.peg.4354 and fig|6666666.1052199.peg.4355

121. Teichoic acid (D-alanine substituted) export (rxn10196_c0), EC 3.6.3.40
   Prenol-45n teichoic acid-alanine substituted + Peptidoglycan polymer (n-1 subunits) ⇌ H+ + Undecaprenylphosphate + glycerol teichoic acid (n=45), linked, D-ala substituted  (cytosol_0)
   Genes: fig|6666666.1052199.peg.4354 and fig|6666666.1052199.peg.4355

122. Peptidoglycan subunit synthesis (rxn10199_c0)
   Undecaprenyl-diphospho-N-acetylmuramoyl--N-acetylglucosamine-L-ala-D-glu-meso-2-6-diaminopimeloyl-D-ala-D-ala + Peptidoglycan polymer (n-1 subunits) ⇌ Bactoprenyl + Peptidoglycan polymer (n subunits)  (cytosol_0)
   Genes: fig|6666666.1052199.peg.4830 or fig|6666666.1052199.peg.2942 or fig|6666666.1052199.peg.276 or fig|6666666.1052199.peg.3683

123. methionyl aminopeptidase (rxn12644_c0)
   H2O + ala-L-Thr-L ⇌ L-Alanine + L-Threonine  (cytosol_0)
   Genes: fig|6666666.1052199.peg.2590 or fig|6666666.1052199.peg.704 or fig|6666666.1052199.peg.181 or fig|6666666.1052199.peg.4697 or fig|6666666.1052199.peg.13

124. aminopeptidase (rxn12639_c0), EC 3.4.13.18
   H2O + Ala-Gln ⇌ L-Alanine + L-Glutamine  (cytosol_0)
   Genes: fig|6666666.1052199.peg.2590 or fig|6666666.1052199.peg.704 or fig|6666666.1052199.peg.181 or fig|6666666.1052199.peg.4697 or fig|6666666.1052199.peg.13

125. aminopeptidase (rxn12633_c0), EC 3.4.13.18
   H2O + ala-L-asp-L ⇌ L-Alanine + L-Aspartate  (cytosol_0)
   Genes: fig|6666666.1052199.peg.181 or fig|6666666.1052199.peg.704 or fig|6666666.1052199.peg.2590 or fig|6666666.1052199.peg.4697 or fig|6666666.1052199.peg.13

126. aminopeptidase (rxn12642_c0), EC 3.4.13.18
   H2O + Ala-His ⇌ L-Alanine + L-Histidine  (cytosol_0)
   Genes: fig|6666666.1052199.peg.181 or fig|6666666.1052199.peg.2590 or fig|6666666.1052199.peg.704 or fig|6666666.1052199.peg.4697 or fig|6666666.1052199.peg.13

127. methionyl aminopeptidase (rxn12636_c0)
   H2O + H+ + met-L-ala-L ⇌ L-Alanine + L-Methionine  (cytosol_0)
   Genes: fig|6666666.1052199.peg.704 or fig|6666666.1052199.peg.2590 or fig|6666666.1052199.peg.181 or fig|6666666.1052199.peg.4697 or fig|6666666.1052199.peg.13

128. aminopeptidase (rxn12635_c0), EC 3.4.13.18
   H2O + Gly-Met ⇌ Glycine + L-Methionine  (cytosol_0)
   Genes: fig|6666666.1052199.peg.704 or fig|6666666.1052199.peg.2590 or fig|6666666.1052199.peg.181 or fig|6666666.1052199.peg.4697 or fig|6666666.1052199.peg.13

129. Gly-Leu aminopeptidase (rxn12845_c0), EC 3.4.11.2
   H2O + Gly-Leu ⇌ Glycine + L-Leucine  (cytosol_0)
   Genes: fig|6666666.1052199.peg.181 or fig|6666666.1052199.peg.2590 or fig|6666666.1052199.peg.704 or fig|6666666.1052199.peg.4697 or fig|6666666.1052199.peg.13

130. Glycodeoxycholate amidohydrolase (rxn03094_c0), EC 3.5.1.24
   H2O + Glycodeoxycholate ⇌ Glycine + Deoxycholate  (cytosol_0)
   Genes: fig|6666666.1052199.peg.5147 or fig|6666666.1052199.peg.5253 or fig|6666666.1052199.peg.4353 or fig|6666666.1052199.peg.3784 or fig|6666666.1052199.peg.376

131. methionyl aminopeptidase (rxn12645_c0)
   H2O + gly-asn-L ⇌ Glycine + L-Asparagine  (cytosol_0)
   Genes: fig|6666666.1052199.peg.2590 or fig|6666666.1052199.peg.704 or fig|6666666.1052199.peg.181 or fig|6666666.1052199.peg.4697 or fig|6666666.1052199.peg.13

132. Taurodeoxycholate amidohydrolase (rxn03095_c0), EC 3.5.1.24
   H2O + Taurodeoxycholate ⇌ Taurine + Deoxycholate  (cytosol_0)
   Genes: fig|6666666.1052199.peg.5147 or fig|6666666.1052199.peg.376 or fig|6666666.1052199.peg.5253 or fig|6666666.1052199.peg.3784 or fig|6666666.1052199.peg.4353

133. L-Histidinol:NAD+ oxidoreductase (rxn00859_c0), EC 1.1.1.23
   H2O + 2 NAD + L-Histidinol ⇌ 2 NADH + 3 H+ + L-Histidine  (cytosol_0)
   Genes: fig|6666666.1052199.peg.4501

134. thiazole phosphate synthesis (rxn09310_c0)
   ATP + L-Tyrosine + L-Cysteine + 1-deoxy-D-xylulose5-phosphate → H2O + CO2 + PPi + AMP + L-Alanine + 2 H+ + 4-Methyl-5--2-phosphoethyl-thiazole + 4-Hydroxy-benzylalcohol  (cytosol_0)
   Genes: unknown genes and (fig|6666666.1052199.peg.5171 or fig|6666666.1052199.peg.645 or fig|6666666.1052199.peg.937) and fig|6666666.1052199.peg.3321 and unknown gene

135. 4-hydroxy-benzyl-alcohol dehydrogenase (rxn12239_c0)
   NAD + 4-Hydroxy-benzylalcohol → p-Hydroxybenzaldehyde + H+ + NADH  (cytosol_0)
   Genes: unknown gene

136. O-Succinyl-L-homoserine succinate-lyase (adding cysteine) (rxn01816_c0), EC 2.5.1.48
   Succinate + H+ + Cystathionine ⇌ L-Cysteine + O-Succinyl-L-homoserine  (cytosol_0)
   Genes: fig|6666666.1052199.peg.816

137. Steryl-ester acylhydrolase (rxn06099_c0), EC 3.1.1.13
   H2O + Steryl ester ⇌ Carboxylic + H+ + Sterol  (cytosol_0)
   Genes: fig|6666666.1052199.peg.3006

138. O-Acylcarnitine acylhydrolase (rxn06062_c0), EC 3.1.1.28
   H2O + O-Acylcarnitine ⇌ Carboxylic + H+ + Carnitine  (cytosol_0)
   Genes: fig|6666666.1052199.peg.2437

139. Acyl-CoA hydrolase (rxn05824_c0), EC 3.1.2.18, 3.1.2.19, 3.1.2.20
   H2O + Acyl-CoA ⇌ CoA + Carboxylic + 2 H+  (cytosol_0)
   Genes: fig|6666666.1052199.peg.2614 or fig|6666666.1052199.peg.2438

140. rxn07056 (rxn07056_c0), EC 3.5.1.1, 3.5.1.12, 3.5.1.19
   H2O + Amide ⇌ NH3 + Carboxylic  (cytosol_0)
   Genes: fig|6666666.1052199.peg.1883

141. FACOAL160(ISO) (rxn05250_c0), EC 6.2.1.3
   ATP + CoA + fa6 → PPi + AMP + fa6coa  (cytosol_0)
   Genes: fig|6666666.1052199.peg.4943

142. 14-methyl-pentadecanoyl-ACP:[acyl-carrier-protein] transferase (rxn05456_c0), EC 2.3.1.0
   CoA + 2 H+ + 14-methyl-pentadecanoyl-ACP ⇌ fa6coa + ACP  (cytosol_0)
   Genes: fig|6666666.1052199.peg.1363

143. Acyl carrier protein acetyltransferase (rxn05457_c0)
   CoA + Myristoyl-ACP ⇌ Myristoyl-CoA + ACP  (cytosol_0)
   Genes: fig|6666666.1052199.peg.1363

144. stearyl-ACP:[acyl-carrier-protein] transferase (rxn05459_c0), EC 2.3.1.3
   CoA + H+ + Octodecanoyl-ACP ⇌ strcoa + ACP  (cytosol_0)
   Genes: fig|6666666.1052199.peg.1363

145. 13-methyl-tetra-decanoyl-ACP:[acyl-carrier-protein] transferase (rxn05453_c0), EC 2.3.1.0
   CoA + 2 H+ + 13-methyl-tetra-decanoyl-ACP ⇌ fa3coa + ACP  (cytosol_0)
   Genes: fig|6666666.1052199.peg.1363

146. 2-methylbutanoyl-CoA:[acyl-carrier-protein] transferase (rxn05358_c0), EC 2.3.1.0
   2-Methylbutyryl-CoA + ACP ⇌ CoA + H+ + 2-methylbutyryl-ACP  (cytosol_0)
   Genes: fig|6666666.1052199.peg.1363

147. 4-methyl-3-oxo-hexanoyl-ACP:malonyl-[acyl-carrier-protein] C-acyltransferase (decarboxylating) (rxn05359_c0), EC 2.3.1.0
   Malonyl-acyl-carrierprotein- + 2-methylbutyryl-ACP → CO2 + ACP + 4-methyl-3-oxo-hexanoyl-ACP  (cytosol_0)
   Genes: (fig|6666666.1052199.peg.1941 or fig|6666666.1052199.peg.2495) and (fig|6666666.1052199.peg.2241 or fig|6666666.1052199.peg.2500 or fig|6666666.1052199.peg.1942)

148. 2-methylpropionyl-CoA:[acyl-carrier-protein] transferase (rxn05408_c0), EC 2.3.1.0
   Isobutyryl-CoA + ACP ⇌ CoA + H+ + isobutyryl-ACP  (cytosol_0)
   Genes: fig|6666666.1052199.peg.1363

149. 2-methylpropionyl-ACP:malonyl-[acyl-carrier-protein] C-acyltransferase (decarboxylating) (rxn05409_c0), EC 2.3.1.0
   Malonyl-acyl-carrierprotein- + isobutyryl-ACP → CO2 + ACP + 4-methyl-3-oxo-pentanoyl-ACP  (cytosol_0)
   Genes: (fig|6666666.1052199.peg.2495 or fig|6666666.1052199.peg.1941) and (fig|6666666.1052199.peg.2500 or fig|6666666.1052199.peg.1942 or fig|6666666.1052199.peg.2241)

150. 14-methyl-hexa-decanoyl-ACP:[acyl-carrier-protein] transferase (rxn05452_c0), EC 2.3.1.0
   CoA + 2 H+ + 14-methyl-hexa-decanoyl-ACP ⇌ fa12coa + ACP  (cytosol_0)
   Genes: fig|6666666.1052199.peg.1363

151. anteisoheptadecanoyl-glycerol-3-phosphate O-acyltransferase (rxn10206_c0), EC 2.3.1.15
   fa12coa + Glycerol-3-phosphate → CoA + 1-anteisoheptadecanoyl-sn-glycerol 3-phosphate  (cytosol_0)
   Genes: unknown gene

152. anteisoheptadecanoyl-1-acylglycerol-3-phosphate O-acyltransferase (rxn10215_c0), EC 2.3.1.51
   fa12coa + 1-anteisoheptadecanoyl-sn-glycerol 3-phosphate → H+ + CoA + 1,2-dianteisoheptadecanoyl-sn-glycerol 3-phosphate  (cytosol_0)
   Genes: unknown gene

153. anteisoheptadecanoyl-Diacylglycerol kinase (rxn10254_c0), EC 2.7.1.107
   ATP + 1,2-Dianteisoheptadecanoyl-sn-glycerol ⇌ ADP + 1,2-dianteisoheptadecanoyl-sn-glycerol 3-phosphate  (cytosol_0)
   Genes: fig|6666666.1052199.peg.5301

154. anteisoheptadecanoyl-phosphatidate cytidylyltransferase (rxn10221_c0), EC 2.7.7.41
   CTP + 1,2-dianteisoheptadecanoyl-sn-glycerol 3-phosphate ⇌ PPi + H+ + CDP-1,2-dianteisoheptadecanoylglycerol  (cytosol_0)
   Genes: fig|6666666.1052199.peg.1285

155. anteisoheptadecanoyl-CDPdiacylglycerol-serine O-phosphatidyltransferase (rxn10227_c0), EC 2.7.8.8
   L-Serine + CDP-1,2-dianteisoheptadecanoylglycerol → CMP + 2 H+ + Dianteisoheptadecanoylphosphatidylserine  (cytosol_0)
   Genes: fig|6666666.1052199.peg.5256 or fig|6666666.1052199.peg.2393

156. anteisoheptadecanoyl-phosphatidylserine decarboxylase (rxn10233_c0), EC 4.1.1.65
   2 H+ + Dianteisoheptadecanoylphosphatidylserine ⇌ CO2 + Dianteisoheptadecanoylphosphatidylethanolamine  (cytosol_0)
   Genes: fig|6666666.1052199.peg.5257

157. anteisoheptadecanoyl-CDPdiacylglycerol:sn-glycerol-3-phosphate 3-phosphatidyltransferase (rxn10260_c0), EC 2.7.8.5
   Glycerol-3-phosphate + CDP-1,2-dianteisoheptadecanoylglycerol ⇌ CMP + Dianteisoheptadecanoylphosphatidylglycerophosphate  (cytosol_0)
   Genes: fig|6666666.1052199.peg.1238

158. anteisoheptadecanoyl-Phosphatidylglycerophosphate phosphohydrolase (rxn10266_c0), EC 3.1.3.27
   Dianteisoheptadecanoylphosphatidylglycerophosphate + H2O → Phosphate + Dianteisoheptadecanoylphosphatidylglycerol + H+  (cytosol_0)
   Genes: unknown gene

159. anteisoheptadecanoyl-cardiolipin synthase (rxn10338_c0)
   2 Dianteisoheptadecanoylphosphatidylglycerol → Glycerol + Anteisoheptadecanoylcardiolipin (B.  (cytosol_0)
   Genes: unknown gene

160. Glycerophosphodiester phosphodiesterase (Glycerophosphoglycerol) (rxn08669_c0), EC 3.1.4.46
   H2O + Glycerophosphoglycerol ⇌ H+ + Glycerol-3-phosphate + Glycerol  (cytosol_0)
   Genes: fig|6666666.1052199.peg.1683 or fig|6666666.1052199.peg.72 or fig|6666666.1052199.peg.1682

161. isopentadecanoyl-CDPdiacylglycerol:sn-glycerol-3-phosphate 3-phosphatidyltransferase (rxn10262_c0), EC 2.7.8.5
   Glycerol-3-phosphate + CDP-1,2-diisopentadecanoylglycerol ⇌ CMP + Diisopentadecanoylphosphatidylglycerophosphate  (cytosol_0)
   Genes: fig|6666666.1052199.peg.1238

162. Lysophospholipase L2 (2-acylglycerophosphotidate, n-C12:0) (rxn08817_c0), EC 3.1.1.5
   H2O + 2-dodecanoyl-sn-glycerol ⇌ 2 H+ + Glycerol-3-phosphate + ddca  (cytosol_0)
   Genes: fig|6666666.1052199.peg.4787

163. Lysophospholipase L1 (2-acylglycerophosphotidate, n-C12:0) (periplasm) (rxn08796_c0), EC 3.1.1.5
   H2O + 1-dodecanoyl-sn-glycerol ⇌ H+ + Glycerol-3-phosphate + ddca  (cytosol_0)
   Genes: fig|6666666.1052199.peg.4787

164. Lysophospholipase L2 (2-acylglycerophosphotidate, n-C18:1) (rxn08823_c0), EC 3.1.1.5
   H2O + 2-octadec-11-enoyl-sn-glycerol ⇌ 2 H+ + Glycerol-3-phosphate + octadecenoate  (cytosol_0)
   Genes: fig|6666666.1052199.peg.4787

165. Lysophospholipase L1 (2-acylglycerophosphotidate, n-C18:1) (periplasm) (rxn08802_c0), EC 3.1.1.5
   H2O + 1-octadec-11-enoyl-sn-glycerol ⇌ 2 H+ + Glycerol-3-phosphate + octadecenoate  (cytosol_0)
   Genes: fig|6666666.1052199.peg.4787

166. anteisopentadecanoyl-CDPdiacylglycerol:sn-glycerol-3-phosphate 3-phosphatidyltransferase (rxn10263_c0), EC 2.7.8.5
   Glycerol-3-phosphate + CDP-1,2-dianteisopentadecanoylglycerol ⇌ CMP + Dianteisopentadecanoylphosphatidylglycerophosphate  (cytosol_0)
   Genes: fig|6666666.1052199.peg.1238

167. Lysophospholipase L1 (2-acylglycerophosphotidate, n-C16:0) (periplasm) (rxn08799_c0), EC 3.1.1.5
   H2O + 1-hexadecanoyl-sn-glycerol ⇌ 2 H+ + Glycerol-3-phosphate + Palmitate  (cytosol_0)
   Genes: fig|6666666.1052199.peg.4787

168. Phosphatidylglycerol synthase (n-C16:0) (rxn09111_c0), EC 2.7.8.5
   Glycerol-3-phosphate + CDP-1,2-dihexadecanoylglycerol ⇌ CMP + Phosphatidylglycerophosphate  (cytosol_0)
   Genes: fig|6666666.1052199.peg.1238

169. Phosphatidylglycerol synthase (n-C18:1) (rxn09114_c0), EC 2.7.8.5
   Glycerol-3-phosphate + CDP-1,2-dioctadec-11-enoylglycerol ⇌ CMP + Phosphatidylglycerophosphate  (cytosol_0)
   Genes: fig|6666666.1052199.peg.1238

170. Lysophospholipase L2 (2-acylglycerophosphotidate, n-C18:0) (rxn08822_c0), EC 3.1.1.5
   H2O + 2-octadecanoyl-sn-glycerol ⇌ 2 H+ + Glycerol-3-phosphate + ocdca  (cytosol_0)
   Genes: fig|6666666.1052199.peg.4787

171. Lysophospholipase L1 (2-acylglycerophosphotidate, n-C18:0) (periplasm) (rxn08801_c0), EC 3.1.1.5
   H2O + 1-octadecanoyl-sn-glycerol ⇌ H+ + Glycerol-3-phosphate + ocdca  (cytosol_0)
   Genes: fig|6666666.1052199.peg.4787

172. isohexadecanoyl-CDPdiacylglycerol:sn-glycerol-3-phosphate 3-phosphatidyltransferase (rxn10264_c0), EC 2.7.8.5
   Glycerol-3-phosphate + CDP-1,2-diisohexadecanoylglycerol ⇌ CMP + Diisohexadecanoylphosphatidylglycerophosphate  (cytosol_0)
   Genes: fig|6666666.1052199.peg.1238

173. Lysophospholipase L2 (2-acylglycerophosphotidate, n-C16:1) (rxn08821_c0), EC 3.1.1.5
   H2O + 2-hexadec-9-enoyl-sn-glycerol ⇌ 2 H+ + Glycerol-3-phosphate + hexadecenoate  (cytosol_0)
   Genes: fig|6666666.1052199.peg.4787

174. glycerol-3-phosphate dehydrogenase (menaquinone-8) (rxn08557_c0), EC 1.1.99.5
   Glycerol-3-phosphate + Menaquinone → Glycerone-phosphate + Menaquinol  (cytosol_0)
   Genes: fig|6666666.1052199.peg.400

175. Glycerone phosphate phosphohydrolase (alkaline optimum) (rxn00743_c0), EC 3.1.3.1, 3.1.3.2
   H2O + Glycerone-phosphate → Phosphate + Glycerone  (cytosol_0)
   Genes: fig|6666666.1052199.peg.29 or fig|6666666.1052199.peg.2676 or fig|6666666.1052199.peg.436